Porphyrin and chlorophyll metabolism in Bacillus amyloliquefaciens subsp. plantarum YAU B9601-Y2
Subsystem of Path2Models BMID000000142655, a genome-scale metabolic model of Bacillus amyloliquefaciens subsp. plantarum YAU B9601-Y2. It holds 18 reactions and 20 genes.
The model assigns no subsystems; reactions are grouped by the KEGG pathway of their KEGG reaction, so a group may be only a fragment of its pathway. Arrows are two-way because the pipeline did not curate directions.

1. protoheme IX farnesyltransferase, EC 2.5.1.-
   H2O + heme b + Farnesyl diphosphate <=> diphosphate(3-) + ferroheme o  (intracellular)
   Genes: BANAU_0762 or BANAU_1442
   KEGG R07411

2. R07412
   ferroheme o <=> heme a  (intracellular)
   Genes: BANAU_1441
   KEGG R07412

3. L-glutamate:tRNA(Glu) ligase (AMP-forming), EC 6.1.1.17, 6.1.1.24
   ATP + L-glutamate + tRNA(Glu) <=> diphosphate(3-) + AMP + L-glutamyl-tRNA(Glu)  (intracellular)
   Genes: BANAU_0091
   KEGG R05578

4. L-glutamate-semialdehyde: NADP+ oxidoreductase(L-glutamyl-tRNA(Glu)-forming), EC 1.2.1.70
   H(+) + NADPH + L-glutamyl-tRNA(Glu) <=> (S)-4-amino-5-oxopentanoic acid zwitterion + NADP(+) + tRNA(Glu)  (intracellular)
   Genes: BANAU_2733
   KEGG R04109

5. (S)-4-Amino-5-oxopentanoate 4,5-aminomutase, EC 5.4.3.8
   5-aminolevulinate <=> (S)-4-amino-5-oxopentanoic acid zwitterion  (intracellular)
   Genes: BANAU_0798 or BANAU_2728
   KEGG R02272

6. protoheme ferro-lyase (protoporphyrin-forming), EC 4.99.1.1
   2 H(+) + heme b <=> Fe(2+) + Protoporphyrin  (intracellular)
   Genes: BANAU_0941
   KEGG R00310

7. S-Adenosyl-L-methionine:uroporphyrin-III C-methyltransferase, EC 4.99.1.4
   H(+) + 2 H(+) + siroheme <=> Fe(2+) + sirohydrochlorin  (intracellular)
   Genes: BANAU_1513 or BANAU_1514
   KEGG R02864

8. S-Adenosyl-L-methionine:uroporphyrin-III C-methyltransferase, EC 1.3.1.76, 2.1.1.107
   H(+) + NADH(2-) + sirohydrochlorin <=> NAD(+) + dihydrosirohydrochlorin  (intracellular)
   Genes: BANAU_1514
   KEGG R03947

9. S-adenosyl-L-methionine:uroporphyrin-III C-methyltransferase, EC 2.1.1.107
   H(+) + 2 S-adenosyl-L-homocysteine + dihydrosirohydrochlorin <=> 2 S-adenosyl-L-methionine + uroporphyrinogen III(8-)  (intracellular)
   Genes: BANAU_0291 or BANAU_1512
   KEGG R03194

10. coproporphyrinogen-III:S-adenosyl-L-methionine oxidoreductase(decarboxylating), EC 1.3.99.22
   2 CO(2) + 2 5'-deoxyadenosine + protoporphyrinogen(2-) + 2 L-methionine zwitterion <=> 2 S-adenosyl-L-methionine + coproporphyrinogen III(4-)  (intracellular)
   Genes: BANAU_0910 or BANAU_2530
   KEGG R06895

11. Uroporphyrinogen-III carboxy-lyase, EC 4.1.1.37
   4 H(+) + uroporphyrinogen III(8-) <=> 4 CO(2) + coproporphyrinogen III(4-)  (intracellular)
   Genes: BANAU_0940
   KEGG R03197

12. Uroporphyrinogen I carboxy-lyase, EC 4.1.1.37
   4 H(+) + uroporphyrinogen I <=> 4 CO(2) + coproporphyrinogen I  (intracellular)
   Genes: BANAU_0940
   KEGG R04972

13. Coproporphyrinogen:oxygen oxidoreductase(decarboxylating), EC 1.3.3.3
   2 H(+) + dioxygen + coproporphyrinogen III(4-) <=> 2 CO(2) + 2 H2O + protoporphyrinogen(2-)  (intracellular)
   Genes: BANAU_0910 or BANAU_2530
   KEGG R03220

14. protoporphyrinogen-IX:oxygen oxidoreductase, EC 1.3.3.4
   3 hydrogen peroxide + Protoporphyrin <=> protoporphyrinogen(2-) + 3 dioxygen  (intracellular)
   Genes: BANAU_0942
   KEGG R03222

15. protoporphyrinogen IX:menaquinone oxidoreductase, EC 1.3.5.3
   Protoporphyrin + 3 Menaquinol <=> protoporphyrinogen(2-) + 3 Menaquinone  (intracellular)
   Genes: BANAU_0942
   KEGG R09489

16. Hydroxymethylbilane hydro-lyase(cyclizing), EC 4.2.1.75
   H2O + uroporphyrinogen III(8-) <=> preuroporphyrinogen(8-)  (intracellular)
   Genes: BANAU_0291 or BANAU_1164 or BANAU_2730
   KEGG R03165

17. porphobilinogen:(4-[2-carboxyethyl]-3-[carboxymethyl]pyrrol-2-yl)methyltransferase (hydrolysing), EC 2.5.1.61, 4.2.1.24, 4.3.1.8
   H2O + 4 porphobilinogen(1-) <=> 4 NH4(+) + preuroporphyrinogen(8-)  (intracellular)
   Genes: BANAU_2731
   KEGG R00084

18. 5-aminolevulinate hydro-lyase (adding 5-aminolevulinate and cyclizing; porphobilinogen-forming), EC 4.2.1.24
   H(+) + 2 H2O + porphobilinogen(1-) <=> 2 5-aminolevulinate  (intracellular)
   Genes: BANAU_2729
   KEGG R00036

Genes: BANAU_0910, BANAU_2530, BANAU_0762, BANAU_1442, BANAU_0941, BANAU_0942, BANAU_0940, BANAU_0291, BANAU_1164, BANAU_2730, BANAU_1512, BANAU_2731, BANAU_2729, BANAU_0798, BANAU_2728, BANAU_2733, BANAU_1513, BANAU_1514, BANAU_1441, BANAU_0091